Leaf299 (apachecolab/GEM-Generation-Pipeline): genome-scale metabolic model of an organism or community that the file does not name
File Leaf299.xml in the GitHub repository apachecolab/GEM-Generation-Pipeline.

The model has 2278 reactions, 1566 metabolites and 955 genes. Metabolites by compartment: cytosol 1025, extracellular space 284, periplasm 257.

Subsystems (reactions, genes):
- G: 956, 373
- Exchange/demand reaction: 288, 0
- Transport: 218, 172
- Nucleotide interconversion: 83, 66
- Glycerophospholipid metabolism: 51, 14
- Fatty acid synthesis: 30, 12
- Fatty acid oxidation: 30, 13
- Glycolysis/gluconeogenesis: 29, 39
- Valine, leucine, and isoleucine metabolism: 27, 19
- Pyrimidine catabolism: 25, 20
- Pyruvate metabolism: 21, 29
- Pentose phosphate pathway: 20, 26
- Miscellaneous: 19, 20
- Folate metabolism: 19, 25
- Methionine and cysteine metabolism: 17, 13
- Tryptophan metabolism: 17, 16
- Citric acid cycle: 17, 16
- Arginine and Proline Metabolism: 16, 14
- Vitamin B2 metabolism: 16, 9
- Purine catabolism: 14, 20
- Arginine and proline metabolism: 13, 6
- Butanoate metabolism: 13, 9
- Ubiquinone and other terpenoid-quinone biosynthesis: 13, 9
- Starch and sucrose metabolism: 13, 12
- Energy metabolism: 13, 14
- Fructose and mannose metabolism: 13, 14
- Purine synthesis: 12, 12
- Phenylalanine metabolism: 12, 17
- NAD metabolism: 12, 10
- Glyoxylate and dicarboxylate metabolism: 12, 10
- Cell wall biosynthesis: 12, 13
- Glutamate metabolism: 11, 20
- Urea cycle: 11, 8
- Lysine metabolism: 11, 14
- Glycine, serine, alanine and threonine metabolism: 11, 15
- Pyrimidine synthesis: 11, 12
- Aminosugar metabolism: 10, 8
- Glycine, serine, alanine, and threonine metabolism: 10, 13
- Histidine metabolism: 10, 12
- Galactose metabolism: 10, 14
- Inositol phosphate metabolism: 9, 9
- Tyrosine metabolism: 9, 10
- Heme synthesis: 9, 11
- CoA synthesis: 9, 8
- Thiamine metabolism: 9, 7
- Alanine and aspartate metabolism: 7, 11
- Terpenoid backbone biosynthesis: 6, 5
- Vitamin B6 metabolism: 6, 7
- Ascorbate and aldarate metabolism: 5, 4
- Vitamin B12 metabolism: 5, 3
- Cholesterol metabolism: 5, 4
- Propanoate metabolism: 4, 6
- Nucleotide salvage pathway: 4, 6
- ROS detoxification: 4, 10
- Benzoate degradation: 4, 2
- Plant polysaccharide degradation: 4, 4
- Glutathione metabolism: 3, 8
- Sulfur metabolism: 3, 3
- Pentose and glucuronate interconversions: 3, 2
- Nitrogen metabolism: 3, 3
- Aminobenzoate degradation: 2, 0
- Beta-Alanine metabolism: 2, 5
- Selenoamino acid metabolism: 2, 0
- Oxidative phosphorylation: 2, 7
- Biosynthesis of siderophore group nonribosomal peptides: 2, 3
- tRNA Charging: 2, 2
- Squalene and cholesterol synthesis: 2, 1
- Sphingolipid metabolism: 2, 1
- Methane metabolism: 1, 6
- D-alanine metabolism: 1, 0
- Others: 1, 0
- Tetrahydrobiopterin metabolism: 1, 1
- Taurine and hypotaurine metabolism: 1, 0

Biomass reaction Biomass reaction: 0.000223 10-Formyltetrahydrofolate + 0.513689 L-Alanine + 0.000223 S-Adenosyl-L-methionine + 0.295792 L-Arginine + 0.241055 L-Asparagine + 0.241055 L-Aspartate + 54.1248 ATP + 0.005205 Calcium + 0.005205 Chloride + 0.000576 Coenzyme A + 0.0001 Cobalt + 0.133508 CTP + 0.000709 Copper + 0.09158 L-Cysteine + 0.026166 DATP + 0.027017 DCTP + 0.027017 DGTP + 0.026166 DTTP + 0.000223 Flavin adenine dinucleotide oxidized + 0.006715 Iron (II) + 0.007808 Iron (III) + 0.26316 L-Glutamine + 0.26316 L-Glutamate + 0.612638 Glycine + 0.215096 GTP + 48.6015 H_2O + 0.094738 L-Histidine + 0.290529 L-Isoleucine + 0.195193 Potassium + 0.450531 L-Leucine + 0.343161 L-Lysine + 0.153686 L-Methionine + 0.008675 Magnesium + 0.000223 5,10-Methylenetetrahydrofolate + 0.000691 Manganese + 0.0001 Menaquinol 8 + 0.001831 Nicotinamide adenine dinucleotide + 0.000447 Nicotinamide adenine dinucleotide phosphate + 0.185265 L-Phenylalanine + 0.221055 L-Proline + 0.000223 Pyridoxal 5'-phosphate + 0.000223 Riboflavin + 0.215792 L-Serine + 0.004338 Sulfate + 0.000223 5,6,7,8-Tetrahydrofolate + 0.000223 Thiamine diphosphate + 0.253687 L-Threonine + 0.056843 L-Tryptophan + 0.137896 L-Tyrosine + 0.1 Undecaprenyl-diphospho-N-acetylmuramoyl-(N-acetylglucosamine)-L-ala-D-glu-meso-2,6-diaminopimeloyl-D-ala-D-ala + 0.144104 UTP + 0.423162 L-Valine + 0.000341 Zinc => 53.95 ADP + 53.95 H+ + 53.9457 Phosphate + 0.773903 Diphosphate